blankName (saracardoso/Metabolic_Models): Fatty acid biosynthesis (even-chain)
Organism: Homo sapiens
30 reactions and 6 genes.

1. MAR02152, EC 2.3.1.85, 2.3.1.179
   acetyl-[ACP] + H+ + malonyl-[ACP] => [ACP] + acetoacetyl-[ACP] + CO2  (cytosol)
   Genes: OXSM or FASN
   Evidence: PMID 11750882, 4452359, 6137188, 7567999, 7834997, 8962082 Closed in the default model.

2. MAR02153, EC 2.3.1.85, 2.3.1.86, 1.1.1.100
   acetoacetyl-[ACP] + H+ + NADPH => (R)-3-hydroxybutanoyl-[ACP] + NADP+  (cytosol)
   Genes: FASN
   Evidence: PMID 11750882, 4452359, 6137188, 7567999, 7834997, 8962082 Closed in the default model.

3. MAR02154, EC 2.3.1.85, 4.2.1.59
   (R)-3-hydroxybutanoyl-[ACP] => but-2-enoyl-[ACP] + H2O  (cytosol)
   Genes: FASN
   Evidence: PMID 6137188, 8962082 Closed in the default model.

4. MAR02155, EC 2.1.3.85, 1.3.1.39
   but-2-enoyl-[ACP] + H+ + NADPH => butyryl-[ACP] + NADP+  (cytosol)
   Genes: PECR or MECR or FASN Closed in the default model.

5. MAR02156, EC 2.3.1.85, 2.3.1.41, 2.3.1.179
   butyryl-[ACP] + H+ + malonyl-[ACP] => [ACP] + 3-oxohexanoyl-[ACP] + CO2  (cytosol)
   Genes: OXSM or FASN
   Evidence: PMID 11750882, 4452359, 6137188, 7567999, 7834997, 8962082 Closed in the default model.

6. MAR02157, EC 2.3.1.85, 2.3.1.86, 1.1.1.100
   3-oxohexanoyl-[ACP] + H+ + NADPH => D-3-hydroxyhexanoyl-[ACP] + NADP+  (cytosol)
   Genes: FASN
   Evidence: PMID 11750882, 4452359, 6137188, 7567999, 7834997, 8962082 Closed in the default model.

7. MAR02158, EC 2.3.1.85, 4.2.1.59
   D-3-hydroxyhexanoyl-[ACP] => (2E)-hexenoyl-[ACP] + H2O  (cytosol)
   Genes: FASN
   Evidence: PMID 7567999 Closed in the default model.

8. MAR02159, EC 2.3.1.85, 1.3.1.39
   (2E)-hexenoyl-[ACP] + H+ + NADPH => hexanoyl-[ACP] + NADP+  (cytosol)
   Genes: FASN
   Evidence: PMID 7567999 Closed in the default model.

9. MAR02160, EC 2.3.1.85, 2.3.1.41, 2.3.1.179
   H+ + hexanoyl-[ACP] + malonyl-[ACP] => [ACP] + 3-oxooctanoyl-[ACP] + CO2  (cytosol)
   Genes: OXSM or FASN
   Evidence: PMID 11750882, 4452359, 6137188, 7567999, 7834997, 8962082 Closed in the default model.

10. MAR02161, EC 2.3.1.85, 2.3.1.86, 1.1.1.100
   3-oxooctanoyl-[ACP] + H+ + NADPH => (R)-3-hydroxyoctanoyl-[ACP] + NADP+  (cytosol)
   Genes: FASN
   Evidence: PMID 11750882, 4452359, 6137188, 7567999, 7834997, 8962082 Closed in the default model.

11. MAR02162, EC 2.3.1.85, 4.2.1.59
   (R)-3-hydroxyoctanoyl-[ACP] => (2E)-octenoyl-[ACP] + H2O  (cytosol)
   Genes: FASN
   Evidence: PMID 7567999 Closed in the default model.

12. MAR02163, EC 2.3.1.85, 1.3.1.39
   (2E)-octenoyl-[ACP] + H+ + NADPH => NADP+ + octanoyl-[ACP]  (cytosol)
   Genes: FASN
   Evidence: PMID 7567999 Closed in the default model.

13. MAR02164, EC 2.3.1.85, 2.3.1.41, 2.3.1.179
   H+ + malonyl-[ACP] + octanoyl-[ACP] => [ACP] + 3-oxodecanoyl-[ACP] + CO2  (cytosol)
   Genes: OXSM or FASN
   Evidence: PMID 11750882, 4452359, 6137188, 7567999, 7834997, 8962082 Closed in the default model.

14. MAR02165, EC 2.3.1.85, 2.3.1.86, 1.1.1.100
   3-oxodecanoyl-[ACP] + H+ + NADPH => (R)-3-hydroxydecanoyl-[ACP] + NADP+  (cytosol)
   Genes: FASN
   Evidence: PMID 11750882, 4452359, 6137188, 7567999, 7834997, 8962082 Closed in the default model.

15. MAR02166, EC 2.3.1.85, 4.2.1.59
   (R)-3-hydroxydecanoyl-[ACP] => (2E)-decenoyl-[ACP] + H2O  (cytosol)
   Genes: FASN
   Evidence: PMID 7567999 Closed in the default model.

16. MAR02167, EC 2.3.1.85, 1.3.1.39
   (2E)-decenoyl-[ACP] + H+ + NADPH => decanoyl-[ACP] + NADP+  (cytosol)
   Genes: FASN
   Evidence: PMID 7567999 Closed in the default model.

17. MAR02168, EC 2.3.1.85, 2.3.1.41, 2.3.1.179
   decanoyl-[ACP] + H+ + malonyl-[ACP] => [ACP] + 3-oxododecanoyl-[ACP] + CO2  (cytosol)
   Genes: OXSM or FASN
   Evidence: PMID 11750882, 4452359, 6137188, 7567999, 7834997, 8962082 Closed in the default model.

18. MAR02169, EC 2.3.1.85, 2.3.1.86, 1.1.1.100
   3-oxododecanoyl-[ACP] + H+ + NADPH => D-3-hydroxydodecanoyl-[ACP] + NADP+  (cytosol)
   Genes: FASN
   Evidence: PMID 11750882, 4452359, 6137188, 7567999, 7834997, 8962082 Closed in the default model.

19. MAR02170, EC 2.3.1.85, 4.2.1.59
   D-3-hydroxydodecanoyl-[ACP] => (2E)-dodecenoyl-[ACP] + H2O  (cytosol)
   Genes: FASN
   Evidence: PMID 7567999 Closed in the default model.

20. MAR02171, EC 2.3.1.85, 1.3.1.39
   (2E)-dodecenoyl-[ACP] + H+ + NADPH => dodecanoyl-[ACP] + NADP+  (cytosol)
   Genes: FASN
   Evidence: PMID 7567999 Closed in the default model.

21. MAR02173, EC 2.3.1.85, 2.3.1.41, 2.3.1.179
   dodecanoyl-[ACP] + H+ + malonyl-[ACP] => [ACP] + 3-oxotetradecanoyl-[ACP] + CO2  (cytosol)
   Genes: OXSM or FASN
   Evidence: PMID 11750882, 4452359, 6137188, 7567999, 7834997, 8962082 Closed in the default model.

22. MAR02174, EC 2.3.1.85, 2.3.1.86, 1.1.1.100
   3-oxotetradecanoyl-[ACP] + H+ + NADPH => HMA + NADP+  (cytosol)
   Genes: FASN
   Evidence: PMID 11750882, 4452359, 6137188, 7567999, 7834997, 8962082 Closed in the default model.

23. MAR02175, EC 2.3.1.85, 4.2.1.59
   HMA => (2E)-tetradecenoyl-[ACP] + H2O  (cytosol)
   Genes: FASN
   Evidence: PMID 7567999 Closed in the default model.

24. MAR02176, EC 2.3.1.85, 1.3.1.39
   (2E)-tetradecenoyl-[ACP] + H+ + NADPH => NADP+ + tetradecanoyl-[ACP]  (cytosol)
   Genes: FASN
   Evidence: PMID 7567999 Closed in the default model.

25. MAR02178, EC 2.3.1.85, 2.3.1.41, 2.3.1.179
   H+ + malonyl-[ACP] + tetradecanoyl-[ACP] => [ACP] + 3-oxohexadecanoyl-[ACP] + CO2  (cytosol)
   Genes: OXSM or FASN
   Evidence: PMID 11750882, 4452359, 6137188, 7567999, 7834997, 8962082 Closed in the default model.

26. MAR02179, EC 2.3.1.85, 2.3.1.86, 1.1.1.100
   3-oxohexadecanoyl-[ACP] + H+ + NADPH => (R)-3-hydroxypalmitoyl-[ACP] + NADP+  (cytosol)
   Genes: FASN
   Evidence: PMID 11750882, 4452359, 6137188, 7567999, 7834997, 8962082 Closed in the default model.

27. MAR02180, EC 2.3.1.85, 4.2.1.59
   (R)-3-hydroxypalmitoyl-[ACP] => (2E)-hexadecenoyl-[ACP] + H2O  (cytosol)
   Genes: FASN
   Evidence: PMID 7567999 Closed in the default model.

28. MAR02181, EC 2.3.1.85, 1.3.1.39
   (2E)-hexadecenoyl-[ACP] + H+ + NADPH => hexadecanoyl-[ACP] + NADP+  (cytosol)
   Genes: FASN
   Evidence: PMID 7567999 Closed in the default model.

29. MAR04156, EC 6.4.1.2
   acetyl-CoA + ATP + HCO3- => ADP + H+ + malonyl-CoA + Pi  (cytosol)
   Genes: ACACB or ACACA
   Evidence: PMID 7732023, 16854592, 18455495, 10677481, 16721829, 17126822, 235695, 24055, 6116153, 6116159, 6116163, 6138355, 7732023, 9099716

30. MAR04295, EC 6.4.1.2
   acetyl-CoA + ATP + HCO3- => ADP + H+ + malonyl-CoA + Pi  (mitochondria)
   Genes: ACACB
   Evidence: PMID 10677481, 16721829, 17126822, 235695, 24055, 6116153, 6116159, 6116163, 6138355, 7732023, 9099716

Genes: OXSM, FASN, PECR, MECR, ACACB, ACACA